One subsystem of EMBL GEMs Bacteroides pectinophilus ATCC 43243, a genome-scale metabolic model of Bacteroides pectinophilus ATCC 43243: 4 reactions and 3 genes.
The model file names no subsystems; reactions are grouped by the subsystem or pathway that their identifiers have in BiGG, VMH, KEGG or MetaCyc, so a group may be only a fragment of its pathway.

reaction | equation | compartment | EC | gene rule | PMID
Murein D,D-carboxypeptidase (murein5p4p) (periplasm) | H2O + Two linked disacharide pentapeptide and tetrapeptide murein units (uncrosslinked, middle of chain) => D-Alanine + Two linked disacharide tetrapeptide murein units (uncrosslinked, middle of chain) | periplasm | 3.4.16.4 | - | -
Murein L,D-carboxypeptidase (murein4p4p) (periplasm) | H2O + Two linked disacharide tetrapeptide murein units (uncrosslinked, middle of chain) => D-Alanine + Two linked disacharide tetrapeptide and tripeptide murein units (uncrosslinked, middle of chain) | periplasm | 3.4.17.13 | - | -
Murein polymerizing transglycosylase | 2 Undecaprenyl-diphospho-N-acetylmuramoyl-(N-acetylglucosamine)-L-ala-D-glu-meso-2,6-diaminopimeloyl-D-ala-D-ala [cytosol] => 2 H+ [cytosol] + 2 Undecaprenyl diphosphate [cytosol] + Two linked disacharide pentapeptide murein units (uncrosslinked, middle of chain) [periplasm] | several | - | WP_008117647.1 or WP_008117869.1 | -
Murein crosslinking transpeptidase 1A:(A2pm->D-ala) (periplasm) | Two linked disacharide pentapeptide murein units (uncrosslinked, middle of chain) => D-Alanine + Two disacharide linked murein units, pentapeptide crosslinked tetrapeptide (A2pm->D-ala) (middle of chain) | periplasm | - | WP_008117647.1 or WP_008119386.1 | -

Genes: WP_008117647.1, WP_008119386.1, WP_008117869.1

Subsystem: Murein Biosynthesis